A KEGG organism pathway
Organism: Xenopus tropicalis (tropical clawed frog) (Eukaryotes > Animals > Amphibians > Anura) (part 2 of 2)
The steps and any description are KEGG's general ones. This genome's genes are matched to them by orthology.

[Reaction sequence 2]
25. Butanoyl-CoA <=> Crotonoyl-CoA. Butanoyl-CoA + FAD <=> FADH2 + Crotonoyl-CoA (R01175, EC 1.3.3.6, 1.3.8.1, 1.3.8.7). Catalysed by acyl-CoA oxidase: acox3, acox1; butyryl-CoA dehydrogenase: acads; acyl-CoA dehydrogenase: acadm; short-chain 2-methylacyl-CoA dehydrogenase: acadsb.
26. Crotonoyl-CoA <=> (S)-3-Hydroxybutanoyl-CoA. (S)-3-Hydroxybutanoyl-CoA <=> Crotonoyl-CoA + H2O (R03026, EC 4.2.1.17). Catalysed by enoyl-CoA hydratase: echs1; enoyl-CoA hydratase / 3-hydroxyacyl-CoA dehydrogenase / 3,2-trans-enoyl-CoA isomerase: ehhadh; enoyl-CoA hydratase / long-chain 3-hydroxyacyl-CoA dehydrogenase: hadha.
27. (S)-3-Hydroxybutanoyl-CoA <=> Acetoacetyl-CoA. (S)-3-Hydroxybutanoyl-CoA + NAD+ <=> Acetoacetyl-CoA + NADH + H+ (R01975, EC 1.1.1.35). Catalysed by 3-hydroxyacyl-CoA dehydrogenase: hadh; enoyl-CoA hydratase / 3-hydroxyacyl-CoA dehydrogenase / 3,2-trans-enoyl-CoA isomerase: ehhadh.
28. Acetoacetyl-CoA <=> Acetyl-CoA. 2 Acetyl-CoA <=> CoA + Acetoacetyl-CoA (R00238, EC 2.3.1.16, 2.3.1.9). Catalysed by acetyl-CoA C-acetyltransferase: acat2, acat1; acetyl-CoA acyltransferase 2: acaa2; acetyl-CoA acyltransferase: hadhb; acetyl-CoA acyltransferase 1: acaa1.

[Reaction sequence 3]
1. Acyl-CoA + Acetyl-CoA => 3-Oxoacyl-CoA. Acyl-CoA + Acetyl-CoA <=> CoA + 3-Oxoacyl-CoA (R00391, EC 2.3.1.16). Catalysed by acetyl-CoA acyltransferase 2: acaa2; acetyl-CoA acyltransferase: hadhb.
2. 3-Oxoacyl-CoA => (3S)-3-Hydroxyacyl-CoA. (3S)-3-Hydroxyacyl-CoA + NAD+ <=> 3-Oxoacyl-CoA + NADH + H+ (R01778, EC 1.1.1.211, 1.1.1.35). Catalysed by 3-hydroxyacyl-CoA dehydrogenase: hadh; enoyl-CoA hydratase / long-chain 3-hydroxyacyl-CoA dehydrogenase: hadha.
3. (3S)-3-Hydroxyacyl-CoA => trans-2,3-Dehydroacyl-CoA. (3S)-3-Hydroxyacyl-CoA <=> trans-2,3-Dehydroacyl-CoA + H2O (R02685, EC 4.2.1.17). Catalysed by enoyl-CoA hydratase: echs1; enoyl-CoA hydratase / long-chain 3-hydroxyacyl-CoA dehydrogenase: hadha.
4. trans-2,3-Dehydroacyl-CoA => Acyl-CoA. Acyl-CoA + NADP+ <=> trans-2,3-Dehydroacyl-CoA + NADPH + H+ (R07162, EC 1.3.1.38). Catalysed by mitochondrial enoyl-[acyl-carrier protein] reductase / trans-2-enoyl-CoA reductase: XB5816429, mecr.
5. From the substrate of step 1: Butanoyl-CoA + Acetyl-CoA <=> 3-Oxohexanoyl-CoA. Reaction R01177 (acat2, acat1, acaa2, hadhb, acaa1), as in step 24 of reaction sequence 2.
6. 3-Oxohexanoyl-CoA <=> (S)-Hydroxyhexanoyl-CoA. Reaction R04748 (hadh, ehhadh, hadha), as in step 23 of reaction sequence 2.
7. (S)-Hydroxyhexanoyl-CoA <=> trans-Hex-2-enoyl-CoA. Reaction R04749 (echs1, ehhadh, hadha), as in step 22 of reaction sequence 2.
8. trans-Hex-2-enoyl-CoA => Hexanoyl-CoA. trans-Hex-2-enoyl-CoA + NADPH + H+ <=> Hexanoyl-CoA + NADP+ (R06985, EC 1.3.1.38). Catalysed by mitochondrial enoyl-[acyl-carrier protein] reductase / trans-2-enoyl-CoA reductase: XB5816429, mecr.
9. Hexanoyl-CoA + Acetyl-CoA <=> 3-Oxooctanoyl-CoA. Reaction R04747 (acaa2, hadhb, acaa1), as in step 20 of reaction sequence 2.
10. 3-Oxooctanoyl-CoA <=> (S)-3-Hydroxyoctanoyl-CoA. Reaction R04745 (hadh, ehhadh, hadha), as in step 19 of reaction sequence 2.
11. (S)-3-Hydroxyoctanoyl-CoA <=> trans-Oct-2-enoyl-CoA. Reaction R04746 (echs1, ehhadh, hadha), as in step 18 of reaction sequence 2.
12. trans-Oct-2-enoyl-CoA => Octanoyl-CoA. Octanoyl-CoA + NADP+ <=> trans-Oct-2-enoyl-CoA + NADPH + H+ (R03776, EC 1.3.1.38). Catalysed by mitochondrial enoyl-[acyl-carrier protein] reductase / trans-2-enoyl-CoA reductase: XB5816429, mecr.
13. Octanoyl-CoA + Acetyl-CoA <=> 3-Oxodecanoyl-CoA. Reaction R03778 (acaa2, hadhb, acaa1), as in step 16 of reaction sequence 2.
14. 3-Oxodecanoyl-CoA <=> (S)-Hydroxydecanoyl-CoA. Reaction R04743 (hadh, ehhadh, hadha), as in step 15 of reaction sequence 2.
15. (S)-Hydroxydecanoyl-CoA <=> trans-Dec-2-enoyl-CoA. Reaction R04744 (echs1, ehhadh, hadha), as in step 14 of reaction sequence 2.
16. trans-Dec-2-enoyl-CoA => Decanoyl-CoA. Decanoyl-CoA + NADP+ <=> trans-Dec-2-enoyl-CoA + NADPH + H+ (R04753, EC 1.3.1.38). Catalysed by mitochondrial enoyl-[acyl-carrier protein] reductase / trans-2-enoyl-CoA reductase: XB5816429, mecr.
17. Decanoyl-CoA + Acetyl-CoA <=> 3-Oxododecanoyl-CoA. Reaction R04742 (acaa2, hadhb, acaa1), as in step 12 of reaction sequence 2.
18. 3-Oxododecanoyl-CoA <=> (S)-3-Hydroxydodecanoyl-CoA. Reaction R04741 (hadh, ehhadh, hadha), as in step 11 of reaction sequence 2.
19. (S)-3-Hydroxydodecanoyl-CoA <=> 2-trans-Dodecenoyl-CoA. Reaction R04170 (echs1, ehhadh, hadha), as in step 10 of reaction sequence 2.
20. 2-trans-Dodecenoyl-CoA => Lauroyl-CoA. Lauroyl-CoA + NADP+ <=> 2-trans-Dodecenoyl-CoA + NADPH + H+ (R03856, EC 1.3.1.38). Catalysed by mitochondrial enoyl-[acyl-carrier protein] reductase / trans-2-enoyl-CoA reductase: XB5816429, mecr.
21. Lauroyl-CoA + Acetyl-CoA <=> 3-Oxotetradecanoyl-CoA. Reaction R03858 (acaa2, hadhb, acaa1), as in step 8 of reaction sequence 2.
22. 3-Oxotetradecanoyl-CoA <=> (S)-3-Hydroxytetradecanoyl-CoA. Reaction R04739 (hadh, ehhadh, hadha), as in step 7 of reaction sequence 2.
23. (S)-3-Hydroxytetradecanoyl-CoA <=> trans-Tetradec-2-enoyl-CoA. Reaction R04740 (echs1, ehhadh, hadha), as in step 6 of reaction sequence 2.
24. trans-Tetradec-2-enoyl-CoA => Tetradecanoyl-CoA. Tetradecanoyl-CoA + NADP+ <=> trans-Tetradec-2-enoyl-CoA + NADPH + H+ (R03989, EC 1.3.1.38). Catalysed by mitochondrial enoyl-[acyl-carrier protein] reductase / trans-2-enoyl-CoA reductase: XB5816429, mecr.
25. Tetradecanoyl-CoA + Acetyl-CoA <=> 3-Oxopalmitoyl-CoA. Reaction R03991 (acaa2, hadhb, acaa1), as in step 4 of reaction sequence 2.
26. 3-Oxopalmitoyl-CoA <=> (S)-3-Hydroxyhexadecanoyl-CoA. Reaction R04737 (hadh, ehhadh, hadha), as in step 3 of reaction sequence 2.
27. (S)-3-Hydroxyhexadecanoyl-CoA <=> trans-Hexadec-2-enoyl-CoA. Reaction R04738 (echs1, ehhadh, hadha), as in step 2 of reaction sequence 2.
28. trans-Hexadec-2-enoyl-CoA => Palmitoyl-CoA. Palmitoyl-CoA + NADP+ <=> trans-Hexadec-2-enoyl-CoA + NADPH + H+ (R01278, EC 1.3.1.38). Catalysed by mitochondrial enoyl-[acyl-carrier protein] reductase / trans-2-enoyl-CoA reductase: XB5816429, mecr.

[Reaction sequence 4]
1. (6Z,9Z,12Z,15Z,18Z,21Z)-Tetracosahexaenoyl-CoA => (2E,6Z,9Z,12Z,15Z,18Z,21Z)-Tetracosaheptaenoyl-CoA. (6Z,9Z,12Z,15Z,18Z,21Z)-Tetracosahexaenoyl-CoA + Oxygen <=> (2E,6Z,9Z,12Z,15Z,18Z,21Z)-Tetracosaheptaenoyl-CoA + Hydrogen peroxide (R07934, EC 1.3.3.6). Catalysed by acyl-CoA oxidase: acox3, acox1.
2. (2E,6Z,9Z,12Z,15Z,18Z,21Z)-Tetracosaheptaenoyl-CoA => (3R,6Z,9Z,12Z,15Z,18Z,21Z)-3-Hydroxytetracosahexaenoyl-CoA. (3R,6Z,9Z,12Z,15Z,18Z,21Z)-3-Hydroxytetracosahexaenoyl-CoA <=> (2E,6Z,9Z,12Z,15Z,18Z,21Z)-Tetracosaheptaenoyl-CoA + H2O (R07935, EC 4.2.1.119). Catalysed by (3R)-3-hydroxyacyl-CoA dehydrogenase / 3a,7a,12a-trihydroxy-5b-cholest-24-enoyl-CoA hydratase / enoyl-CoA hydratase 2: hsd17b4 (613082).
3. (3R,6Z,9Z,12Z,15Z,18Z,21Z)-3-Hydroxytetracosahexaenoyl-CoA => (6Z,9Z,12Z,15Z,18Z,21Z)-3-Oxotetracosahexaenoyl-CoA. (3R,6Z,9Z,12Z,15Z,18Z,21Z)-3-Hydroxytetracosahexaenoyl-CoA + NAD+ <=> (6Z,9Z,12Z,15Z,18Z,21Z)-3-Oxotetracosahexaenoyl-CoA + NADH + H+ (R07936, EC 1.1.1.-). Catalysed by (3R)-3-hydroxyacyl-CoA dehydrogenase / 3a,7a,12a-trihydroxy-5b-cholest-24-enoyl-CoA hydratase / enoyl-CoA hydratase 2: hsd17b4.
4. (6Z,9Z,12Z,15Z,18Z,21Z)-3-Oxotetracosahexaenoyl-CoA => (4Z,7Z,10Z,13Z,16Z,19Z)-Docosahexaenoyl-CoA. (4Z,7Z,10Z,13Z,16Z,19Z)-Docosahexaenoyl-CoA + Acetyl-CoA <=> CoA + (6Z,9Z,12Z,15Z,18Z,21Z)-3-Oxotetracosahexaenoyl-CoA (R07937, EC 2.3.1.16, 2.3.1.176). Catalysed by acetyl-CoA acyltransferase 1: acaa1; sterol carrier protein 2: scp2 (548512).
5. New starting compound: (6Z,9Z,12Z,15Z,18Z)-Tetracosapentaenoyl-CoA => (2E,6Z,9Z,12Z,15Z,18Z)-Tetracosahexaenoyl-CoA. (6Z,9Z,12Z,15Z,18Z)-Tetracosapentaenoyl-CoA + Oxygen <=> (2E,6Z,9Z,12Z,15Z,18Z)-Tetracosahexaenoyl-CoA + Hydrogen peroxide (R07950, EC 1.3.3.6). Catalysed by acyl-CoA oxidase: acox3, acox1.
6. (2E,6Z,9Z,12Z,15Z,18Z)-Tetracosahexaenoyl-CoA => (3R,6Z,9Z,12Z,15Z,18Z)-3-Hydroxytetracosapentaenoyl-CoA. (3R,6Z,9Z,12Z,15Z,18Z)-3-Hydroxytetracosapentaenoyl-CoA <=> (2E,6Z,9Z,12Z,15Z,18Z)-Tetracosahexaenoyl-CoA + H2O (R07951, EC 4.2.1.119). Catalysed by (3R)-3-hydroxyacyl-CoA dehydrogenase / 3a,7a,12a-trihydroxy-5b-cholest-24-enoyl-CoA hydratase / enoyl-CoA hydratase 2: hsd17b4.
7. (3R,6Z,9Z,12Z,15Z,18Z)-3-Hydroxytetracosapentaenoyl-CoA => (6Z,9Z,12Z,15Z,18Z)-3-Oxotetracosapentaenoyl-CoA. (3R,6Z,9Z,12Z,15Z,18Z)-3-Hydroxytetracosapentaenoyl-CoA + NAD+ <=> (6Z,9Z,12Z,15Z,18Z)-3-Oxotetracosapentaenoyl-CoA + NADH + H+ (R07952, EC 1.1.1.-). Catalysed by (3R)-3-hydroxyacyl-CoA dehydrogenase / 3a,7a,12a-trihydroxy-5b-cholest-24-enoyl-CoA hydratase / enoyl-CoA hydratase 2: hsd17b4.
8. (6Z,9Z,12Z,15Z,18Z)-3-Oxotetracosapentaenoyl-CoA => (4Z,7Z,10Z,13Z,16Z)-Docosapentaenoyl-CoA. (4Z,7Z,10Z,13Z,16Z)-Docosapentaenoyl-CoA + Acetyl-CoA <=> CoA + (6Z,9Z,12Z,15Z,18Z)-3-Oxotetracosapentaenoyl-CoA (R07953, EC 2.3.1.16, 2.3.1.176). Catalysed by acetyl-CoA acyltransferase 1: acaa1; sterol carrier protein 2: scp2.

[Reaction sequence 5]
1. Acetyl-CoA => Malonyl-CoA. ATP + Acetyl-CoA + HCO3- <=> ADP + Orthophosphate + Malonyl-CoA (R00742, EC 6.4.1.2). Catalysed by acetyl-CoA carboxylase / biotin carboxylase 1: acaca (100495654).
2. Malonyl-CoA => Malonyl-[acyl-carrier protein]. Malonyl-CoA + Acyl-carrier protein <=> CoA + Malonyl-[acyl-carrier protein] (R01626, EC 2.3.1.39, 2.3.1.85). Catalysed by [acyl-carrier-protein] S-malonyltransferase: mcat (448008); fatty acid synthase, animal type: fasn.
3. From the substrate of step 1: Acetyl-CoA => Acetyl-[acyl-carrier protein]. Acetyl-CoA + Acyl-carrier protein <=> CoA + Acetyl-[acyl-carrier protein] (R01624, EC 2.3.1.85). Catalysed by fatty acid synthase, animal type: fasn.
4. Acetyl-[acyl-carrier protein] + Malonyl-[acyl-carrier protein] => Acetoacetyl-[acp]. Reaction R04355 (fasn, oxsm), as in step 1 of reaction sequence 1.

[Further reactions]
Hexadecanoic acid => Palmitoyl-CoA. ATP + Hexadecanoic acid + CoA <=> AMP + Palmitoyl-CoA + Diphosphate (R01280, EC 6.2.1.3). Catalysed by long-chain-fatty-acid---CoA ligase: acsl3 (100036652), acsl4 (100494759), acsl1 (448565), acsl5 (496479), acsl6 (779783); long-chain-fatty-acid---CoA ligase: acsbg2 (100158533).
Hexadecanoyl-[acp] => Hexadecanoic acid. Hexadecanoyl-[acp] + H2O <=> Acyl-carrier protein + Hexadecanoic acid (R01706, EC 2.3.1.85). Catalysed by fatty acid synthase, animal type: fasn.
Hexadecanoyl-[acp] => 3-Oxostearoyl-[acp]. Hexadecanoyl-[acp] + Malonyl-[acyl-carrier protein] <=> 3-Oxostearoyl-[acp] + Acyl-carrier protein + CO2 (R07762, EC 2.3.1.179, 2.3.1.199). Catalysed by 3-oxoacyl-[acyl-carrier-protein] synthase II: oxsm; elongation of very long chain fatty acids protein 6: elovl3 (100497108), elovl6 (550011).
Palmitoyl-CoA => Hexadecanoic acid. Palmitoyl-CoA + H2O <=> CoA + Hexadecanoic acid (R01274, EC 3.1.2.22). Catalysed by palmitoyl-protein thioesterase: ppt2 (100101696), ppt1 (448650).
Palmitoyl-CoA => 3-Oxostearoyl-CoA. Malonyl-CoA + Palmitoyl-CoA <=> 3-Oxostearoyl-CoA + CoA + CO2 (R07758, EC 2.3.1.199). Catalysed by elongation of very long chain fatty acids protein 6: elovl3, elovl6.
3-Oxostearoyl-CoA => 3-Hydroxyoctadecanoyl-CoA. 3-Oxostearoyl-CoA + NADPH + H+ <=> 3-Hydroxyoctadecanoyl-CoA + NADP+ (R07759, EC 1.1.1.330). Catalysed by 17beta-estradiol 17-dehydrogenase / very-long-chain 3-oxoacyl-CoA reductase: XB5863530 (100497556), hsd17b12 (549988).
3-Hydroxyoctadecanoyl-CoA => (2E)-Octadecenoyl-CoA. 3-Hydroxyoctadecanoyl-CoA <=> (2E)-Octadecenoyl-CoA + H2O (R07760, EC 4.2.1.134). Catalysed by very-long-chain (3R)-3-hydroxyacyl-CoA dehydratase: hacd1 (100145048), hacd2 (100216187), hacd3 (100379797), hacd4 (100490902).
(2E)-Octadecenoyl-CoA => Stearoyl-CoA. (2E)-Octadecenoyl-CoA + NADPH + H+ <=> Stearoyl-CoA + NADP+ (R07761, EC 1.3.1.93). Catalysed by very-long-chain enoyl-CoA reductase: tecr (493561), tecrl2 (780081).
Links Stearoyl-CoA and Oleoyl-CoA. Stearoyl-CoA + 2 Ferrocytochrome b5 + Oxygen + 2 H+ <=> Oleoyl-CoA + 2 Ferricytochrome b5 + 2 H2O (R02222, EC 1.14.19.1). Catalysed by stearoyl-CoA desaturase (Delta-9 desaturase): scd (613092).
Linoleoyl-CoA => gamma-Linolenoyl-CoA. Linoleoyl-CoA + 2 Ferrocytochrome b5 + Oxygen + 2 H+ <=> gamma-Linolenoyl-CoA + 2 Ferricytochrome b5 + 2 H2O (R03814, EC 1.14.19.3). Catalysed by acyl-CoA 6-desaturase (Delta-6 desaturase): fads2 (100145314).
(9Z,12Z,15Z)-Octadecatrienoyl-CoA => (6Z,9Z,12Z,15Z)-Octadecatetraenoyl-CoA. (9Z,12Z,15Z)-Octadecatrienoyl-CoA + 2 Ferrocytochrome b5 + Oxygen + 2 H+ <=> (6Z,9Z,12Z,15Z)-Octadecatetraenoyl-CoA + 2 Ferricytochrome b5 + 2 H2O (R07933, EC 1.14.19.3). Catalysed by acyl-CoA 6-desaturase (Delta-6 desaturase): fads2.
Oleoyl-CoA => (6Z,9Z)-Octadecadienoyl-CoA. Oleoyl-CoA + 2 Ferrocytochrome b5 + Oxygen + 2 H+ <=> (6Z,9Z)-Octadecadienoyl-CoA + 2 Ferricytochrome b5 + 2 H2O (R12167, EC 1.14.19.3). Catalysed by acyl-CoA 6-desaturase (Delta-6 desaturase): fads2.
L-Palmitoylcarnitine => Palmitoyl-CoA. Palmitoyl-CoA + L-Carnitine <=> CoA + L-Palmitoylcarnitine (R01923, EC 2.3.1.21). Catalysed by carnitine O-palmitoyltransferase 1, liver isoform: cpt1al (100135089), cpt1a (100490391); carnitine O-palmitoyltransferase 2: cpt2 (394801); carnitine O-palmitoyltransferase 1, muscle isoform: cpt1b (780223).
(9Z,12Z,15Z,18Z,21Z)-Tetracosapentaenoyl-CoA => (6Z,9Z,12Z,15Z,18Z,21Z)-Tetracosahexaenoyl-CoA. (9Z,12Z,15Z,18Z,21Z)-Tetracosapentaenoyl-CoA + 2 Ferrocytochrome b5 + Oxygen + 2 H+ <=> (6Z,9Z,12Z,15Z,18Z,21Z)-Tetracosahexaenoyl-CoA + 2 Ferricytochrome b5 + 2 H2O (R11110, EC 1.14.19.3). Catalysed by acyl-CoA 6-desaturase (Delta-6 desaturase): fads2.
(9Z,12Z,15Z,18Z)-Tetracosatetraenoyl-CoA => (6Z,9Z,12Z,15Z,18Z)-Tetracosapentaenoyl-CoA. (9Z,12Z,15Z,18Z)-Tetracosatetraenoyl-CoA + 2 Ferrocytochrome b5 + Oxygen + 2 H+ <=> (6Z,9Z,12Z,15Z,18Z)-Tetracosapentaenoyl-CoA + 2 Ferricytochrome b5 + 2 H2O (R11111, EC 1.14.19.3). Catalysed by acyl-CoA 6-desaturase (Delta-6 desaturase): fads2.
Icosenoyl-CoA => (8Z,11Z)-Icosadienoyl-CoA. Icosenoyl-CoA + 2 Ferrocytochrome b5 + Oxygen + 2 H+ <=> (8Z,11Z)-Icosadienoyl-CoA + 2 Ferricytochrome b5 + 2 H2O (R12168, EC 1.14.19.3). Catalysed by acyl-CoA 6-desaturase (Delta-6 desaturase): fads2.
(8Z,11Z)-Icosadienoyl-CoA => (5Z,8Z,11Z)-Icosatrienoyl-CoA. (8Z,11Z)-Icosadienoyl-CoA + 2 Ferrocytochrome b5 + Oxygen + 2 H+ <=> (5Z,8Z,11Z)-Icosatrienoyl-CoA + 2 Ferricytochrome b5 + 2 H2O (R12169, EC 1.14.19.44). Catalysed by acyl-CoA (8-3)-desaturase (Delta-5 desaturase): fads1 (100489232).
(11Z,14Z,17Z)-Icosatrienoyl-CoA => (8Z,11Z,14Z,17Z)-Icosatetraenoyl-CoA. (11Z,14Z,17Z)-Icosatrienoyl-CoA + 2 Ferrocytochrome b5 + Oxygen + 2 H+ <=> (8Z,11Z,14Z,17Z)-Icosatetraenoyl-CoA + 2 Ferricytochrome b5 + 2 H2O (R12170, EC 1.14.19.3). Catalysed by acyl-CoA 6-desaturase (Delta-6 desaturase): fads2.
(8Z,11Z,14Z,17Z)-Icosatetraenoyl-CoA => (5Z,8Z,11Z,14Z,17Z)-Icosapentaenoyl-CoA. (8Z,11Z,14Z,17Z)-Icosatetraenoyl-CoA + 2 Ferrocytochrome b5 + Oxygen + 2 H+ <=> (5Z,8Z,11Z,14Z,17Z)-Icosapentaenoyl-CoA + 2 Ferricytochrome b5 + 2 H2O (R11060, EC 1.14.19.44). Catalysed by acyl-CoA (8-3)-desaturase (Delta-5 desaturase): fads1.
(11Z,14Z)-Icosadienoyl-CoA => 8,11,14-Eicosatrienoyl-CoA. (11Z,14Z)-Icosadienoyl-CoA + 2 Ferrocytochrome b5 + Oxygen + 2 H+ <=> 8,11,14-Eicosatrienoyl-CoA + 2 Ferricytochrome b5 + 2 H2O (R12171, EC 1.14.19.3). Catalysed by acyl-CoA 6-desaturase (Delta-6 desaturase): fads2.
8,11,14-Eicosatrienoyl-CoA => Arachidonyl-CoA. 8,11,14-Eicosatrienoyl-CoA + 2 Ferrocytochrome b5 + Oxygen + 2 H+ <=> Arachidonyl-CoA + 2 Ferricytochrome b5 + 2 H2O (R11059, EC 1.14.19.44). Catalysed by acyl-CoA (8-3)-desaturase (Delta-5 desaturase): fads1.
Malonate => Malonyl-CoA. ATP + Malonate + CoA <=> AMP + Diphosphate + Malonyl-CoA (R12300, EC 6.2.1.76, 6.2.1.-). Catalysed by malonyl-CoA/methylmalonyl-CoA synthetase: acsf3 (100158470).

[Other genes on the map]
elovl2 (548913): elongation of very long chain fatty acids protein 2 [K10205; EC 2.3.1.199]
elovl5 (496694): elongation of very long chain fatty acids protein 5 [K10244; EC 2.3.1.199]
elovl1 (549398): elongation of very long chain fatty acids protein 1 [K10247; EC 2.3.1.199]
elovl4 (100496222): elongation of very long chain fatty acids protein 4 [K10249; EC 2.3.1.199]
MGC115163 (101732387): elongation of very long chain fatty acids protein 4 isoform X2 [K10249; EC 2.3.1.199]
elovl7 (448054): elongation of very long chain fatty acids protein 7 [K10250; EC 2.3.1.199]
hsd17b8 (549425): estradiol 17-beta-dehydrogenase 8 [K13370; EC 1.1.1.62, 1.1.1.239]

Name of this pathway: Fatty acid metabolism - Xenopus tropicalis (tropical clawed frog)
KEGG pathway xtr01212

[Modules complete in this genome]
beta-Oxidation, acyl-CoA synthesis (M00086)
Fatty acid elongation in endoplasmic reticulum (M00415)
Fatty acid biosynthesis, initiation (M00082)
Fatty acid biosynthesis, elongation (M00083)
Fatty acid elongation in mitochondria (M00085)
beta-Oxidation (M00087)
beta-Oxidation, peroxisome, VLCFA (M00861)
